One subsystem of Path2Models BMID000000141977, a genome-scale metabolic model of Xylella fastidiosa (strain 9a5c): 10 reactions and 7 genes.
The model assigns no subsystems; reactions are grouped by the KEGG pathway of their KEGG reaction, so a group may be only a fragment of its pathway. Arrows are two-way because the pipeline did not curate directions.

1. 5,10-Methylenetetrahydrofolate:glycine hydroxymethyltransferase, EC 2.1.2.1
   (6R)-5,10-methylenetetrahydrofolate + H2O + glycine <=> L-serine + (6S)-5,6,7,8-tetrahydrofolate  (intracellular)
   Genes: XF0946 or XF0183

2. (5-Glutamyl)-peptide:amino-acid 5-glutamyltransferase, EC 2.3.2.2
   H2O + gamma-Glutamyl-beta-cyanoalanine <=> H(+) + 3-cyano-L-alaninate + L-glutamate  (intracellular)
   Genes: XF0984

3. gamma-Glutamyl-beta-aminopropiononitrile amidohydrolase, EC 2.3.2.2
   H2O + gamma-glutamyl-beta-aminopropiononitrile <=> β-aminopropionitrile + L-glutamate  (intracellular)
   Genes: XF0984

4. RXN-5341.c, EC 3.2.1.21
   H2O + linamarin <=> beta-D-glucose + 2-hydroxy-2-methylpropanenitrile  (intracellular)
   Genes: XF0439 or XF0845

5. RXN-9674.c, EC 3.2.1.21
   beta-D-glucose + (2R)-2-hydroxy-2-methylbutanenitrile <=> lotaustralin + H2O  (intracellular)
   Genes: XF0439 or XF0845

6. RXN-9588.c, EC 3.2.1.-, 3.2.1.21
   H2O + dhurrin <=> beta-D-glucose + (S)-4-hydroxymandelonitrile  (intracellular)
   Genes: XF0439 or XF0845

7. amygdalin beta-glucosidase, EC 3.2.1.117, 3.2.1.21
   H2O + (R)-amygdalin <=> (R)-prunasin + D-glucopyranose  (intracellular)
   Genes: XF0439 or XF0845

8. (R)-Prunasin beta-D-glucohydrolase, EC 3.2.1.118, 3.2.1.21
   H2O + (R)-prunasin <=> mandelonitrile + D-glucopyranose  (intracellular)
   Genes: XF0439 or XF0845

9. L-Asparagine amidohydrolase, EC 3.5.1.1, 3.5.1.38, 3.5.5.4
   NH4(+) + L-aspartate(1-) <=> L-asparagine zwitterion + H2O  (intracellular)
   Genes: XF1093 or XF0118

10. L-aspartate:ammonia ligase (AMP-forming), EC 6.3.1.1, 6.3.5.4
   H(+) + diphosphate(3-) + AMP + L-asparagine zwitterion <=> NH4(+) + ATP + L-aspartate(1-)  (intracellular)
   Genes: XF0118 or XF1093

Subsystem: Cyanoamino acid metabolism